Cardiolipin Biosynthesis CL(22:5(7Z,10Z,13Z,16Z,19Z)/16:1(9Z)/22:5(4Z,7Z,10Z,13Z,16Z)/22:5(7Z,10Z,13Z,16Z,19Z)) (SMP0317140)

Organism: Mus musculus
Category: Metabolite Pathway / Metabolic

Description:
Cardiolipin (CL) is an important component of the inner mitochondrial membrane where it constitutes about 20% of the total lipid composition. It is essential for the optimal function of numerous enzymes that are involved in mitochondrial energy metabolism (Wikipedia). Cardiolipin biosynthesis occurs mainly in the mitochondria, but there also exists an alternative synthesis route for CDP-diacylglycerol that takes place in the endoplasmic reticulum. This second route may supplement this pathway. All membrane-localized enzymes are coloured dark green in the image. First, dihydroxyacetone phosphate (or glycerone phosphate) from glycolysis is used by the cytosolic enzyme glycerol-3-phosphate dehydrogenase [NAD(+)] to synthesize sn-glycerol 3-phosphate. Second, the mitochondrial outer membrane enzyme glycerol-3-phosphate acyltransferase esterifies an acyl-group to the sn-1 position of sn-glycerol 3-phosphate to form 1-acyl-sn-glycerol 3-phosphate (lysophosphatidic acid or LPA). Third, the enzyme 1-acyl-sn-glycerol-3-phosphate acyltransferase converts LPA into phosphatidic acid (PA or 1,2-diacyl-sn-glycerol 3-phosphate) by esterifying an acyl-group to the sn-2 position of the glycerol backbone. PA is then transferred to the inner mitochondrial membrane to continue cardiolipin synthesis. Fourth, magnesium-dependent phosphatidate cytidylyltransferase catalyzes the conversion of PA into CDP-diacylglycerol. Fifth, CDP-diacylglycerol--glycerol-3-phosphate 3-phosphatidyltransferase synthesizes phosphatidylglycerophosphate (PGP). Sixth, phosphatidylglycerophosphatase and protein-tyrosine phosphatase dephosphorylates PGP to form phosphatidylglycerol (PG). Last, cardiolipin synthase catalyzes the synthesis of cardiolipin by transferring a phosphatidyl group from a second CDP-diacylglycerol to PG. It requires a divalent metal cation cofactor.

References:
PMID 3027100, PMID 3755721, PMID 3015943, PMID 1721057, PMID 16682971, PMID 16141072